One subsystem of AGORA2 Klebsiella pneumoniae subsp pneumoniae KPNIH20, a genome-scale metabolic model of Klebsiella pneumoniae subsp pneumoniae KPNIH20, version 2.01: 5 reactions and 11 genes.
Reactions are grouped by the subsystem they have in other AGORA2 strains.

reaction | equation | compartment | EC | gene rule | PMID
2,3-dihydroxybenzoate adenylate synthase | 2,3-Dihydroxybenzoate + ATP + H+ → (2,3-Dihydroxybenzoyl)adenylate + Diphosphate | cytoplasm | 2.7.7.58 | KPNIH20_RS24370 | -
Malonate decarboxylase | Malonate + H+ → Acetate + CO2 | cytoplasm | 4.1.1.89 | KPNIH20_RS04765 and unknown gene and KPNIH20_RS04775 and (WP_004152239.1 or WP_002888347.1) and KPNIH20_RS04780 and unknown gene and KPNIH20_RS04785 | -
NADPH protein-disulfide oxidoreductase | NADP+ + Protein dithiol ⇌ H+ + NADPH + Protein disulfide | cytoplasm | - | KPNIH20_RS02470 | -
triphosphoribosyl-dephospho-CoA synthase | ATP + Dephospho-CoA + H+ ⇌ Adenine + 2-(5-triphosphoribosyl)-3-dephospho-CoA | cytoplasm | - | KPNIH20_RS25720 or WP_002913827.1 | -
Peptide-methionine thioredoxin-disulfide S-oxidoreductase | H2O + Peptide-L-methionine + Oxidized thioredoxin ⇌ Peptide-L-methionine (R)-S-oxide + Reduced thioredoxin | cytoplasm | - | KPNIH20_RS03335 | -

Subsystem: Others